A KEGG organism pathway
Organism: Acinetobacter sp. TTH0-4 (Prokaryotes > Bacteria > other Gammaproteobacteria > Acinetobacter)
Projected from a reference pathway through KEGG orthologs, so not all of it need apply to this organism.
Only part of this genome's gene assignments is listed here.

Reaction sequence 1:
Step 1: Phosphatidate => CDP-diacylglycerol. CTP + Phosphatidate <=> Diphosphate + CDP-diacylglycerol (R01799, EC 2.7.7.41). Catalysed by phosphatidate cytidylyltransferase: AMQ28_13835.
Step 2: CDP-diacylglycerol => Phosphatidylserine. CDP-diacylglycerol + L-Serine <=> CMP + Phosphatidylserine (R01800, EC 2.7.8.8). Catalysed by CDP-diacylglycerol---serine O-phosphatidyltransferase: AMQ28_10510.
Step 3: Phosphatidylserine => Phosphatidylethanolamine. Phosphatidylserine <=> Phosphatidylethanolamine + CO2 (R02055, EC 4.1.1.65). Catalysed by phosphatidylserine decarboxylase: AMQ28_08455.

Further reactions:
* Phosphatidylcholine => 1-Acyl-sn-glycero-3-phosphocholine. Phosphatidylcholine + H2O <=> 1-Acyl-sn-glycero-3-phosphocholine + Fatty acid (R01315, EC 3.1.1.4). Catalysed by phospholipase A1/A2: AMQ28_14150.
* Phosphatidylcholine => 2-Acyl-sn-glycero-3-phosphocholine. Phosphatidylcholine + H2O <=> 2-Acyl-sn-glycero-3-phosphocholine + Fatty acid (R01316, EC 3.1.1.32). Catalysed by phospholipase A1/A2: AMQ28_14150.
* sn-Glycero-3-phosphocholine => sn-Glycerol 3-phosphate + Choline. sn-Glycero-3-phosphocholine + H2O <=> Choline + sn-Glycerol 3-phosphate (R01030, EC 3.1.4.46). Catalysed by glycerophosphoryl diester phosphodiesterase: AMQ28_03660, AMQ28_11050.
* sn-Glycerol 3-phosphate <=> Glycerone phosphate. sn-Glycerol 3-phosphate + NAD+ <=> Glycerone phosphate + NADH + H+ (R00842, EC 1.1.1.94). Catalysed by glycerol-3-phosphate dehydrogenase (NAD(P)+): AMQ28_02240.
* sn-Glycerol 3-phosphate <=> Glycerone phosphate. sn-Glycerol 3-phosphate + NADP+ <=> Glycerone phosphate + NADPH + H+ (R00844, EC 1.1.1.94). Catalysed by glycerol-3-phosphate dehydrogenase (NAD(P)+): AMQ28_02240.
* sn-Glycerol 3-phosphate <=> Glycerone phosphate. sn-Glycerol 3-phosphate + FAD <=> Glycerone phosphate + FADH2 (R00848, EC 1.1.5.3). Catalysed by glycerol-3-phosphate dehydrogenase: glpD (AMQ28_12330).
* sn-Glycerol 3-phosphate => 1-Acyl-sn-glycerol 3-phosphate. sn-Glycerol 3-phosphate + Acyl-CoA <=> 1-Acyl-sn-glycerol 3-phosphate + CoA (R00851, EC 2.3.1.15). Catalysed by glycerol-3-phosphate O-acyltransferase: AMQ28_00555, AMQ28_10130.
* Phosphatidylserine => 2-Acyl-sn-glycero-3-phosphoserine. Phosphatidylserine + H2O <=> 2-Acyl-sn-glycero-3-phosphoserine + Fatty acid (R04034, EC 3.1.1.32). Catalysed by phospholipase A1/A2: AMQ28_14150.
* Phosphatidylethanolamine => 1-Acyl-sn-glycero-3-phosphoethanolamine. Phosphatidylethanolamine + H2O <=> 1-Acyl-sn-glycero-3-phosphoethanolamine + Fatty acid (R02053, EC 3.1.1.4). Catalysed by phospholipase A1/A2: AMQ28_14150.
* sn-Glycero-3-phosphoethanolamine => Ethanolamine + sn-Glycerol 3-phosphate. sn-Glycero-3-phosphoethanolamine + H2O <=> Ethanolamine + sn-Glycerol 3-phosphate (R01470, EC 3.1.4.46). Catalysed by glycerophosphoryl diester phosphodiesterase: AMQ28_03660, AMQ28_11050.
* Phosphatidylethanolamine => 2-Acyl-sn-glycero-3-phosphoethanolamine. Phosphatidylethanolamine + H2O <=> 2-Acyl-sn-glycero-3-phosphoethanolamine + Fatty acid (R02054, EC 3.1.1.32). Catalysed by phospholipase A1/A2: AMQ28_14150.
* CDP-diacylglycerol => Phosphatidylglycerophosphate. CDP-diacylglycerol + sn-Glycerol 3-phosphate <=> CMP + Phosphatidylglycerophosphate (R01801, EC 2.7.8.5). Catalysed by CDP-diacylglycerol---glycerol-3-phosphate 3-phosphatidyltransferase: AMQ28_09285.
* Phosphatidylglycerophosphate => Phosphatidylglycerol. Phosphatidylglycerophosphate + H2O <=> Phosphatidylglycerol + Orthophosphate (R02029, EC 3.1.3.27). Catalysed by phosphatidylglycerophosphatase A: AMQ28_07660.

Name of this pathway: Glycerophospholipid metabolism - Acinetobacter sp. TTH0-4
KEGG pathway att00564
Class: Metabolism > Lipid metabolism

Modules complete in this genome:
* Phosphatidylethanolamine (PE) biosynthesis, PA => PS => PE (M00093)
